# Fatty acid metabolism - Methylobacterium sp. XJLW
KEGG pathway metx01212
Organism: Methylobacterium sp. XJLW (Prokaryotes > Bacteria > Alphaproteobacteria > Methylobacterium)
Projected from a reference pathway through KEGG orthologs, so not all of it need apply to this organism.
Only part of this genome's gene assignments is listed here.
Class: Pathway map

## Fatty acid biosynthesis, elongation (module M00083, complete in this genome)
(1) Acetyl-[acyl-carrier protein] + Malonyl-[acyl-carrier protein] => Acetoacetyl-[acp]. Acetyl-[acyl-carrier protein] + Malonyl-[acyl-carrier protein] <=> Acetoacetyl-[acp] + CO2 + Acyl-carrier protein (R04355, EC 2.3.1.179, 2.3.1.41). Catalysed by 3-oxoacyl-[acyl-carrier-protein] synthase I: A3862_18330; 3-oxoacyl-[acyl-carrier-protein] synthase II: A3862_06015, A3862_16595, A3862_21435.
(2) Acetoacetyl-[acp] => (3R)-3-Hydroxybutanoyl-[acyl-carrier protein]. (3R)-3-Hydroxybutanoyl-[acyl-carrier protein] + NADP+ <=> Acetoacetyl-[acp] + NADPH + H+ (R04533, EC 1.1.1.100). Catalysed by 3-oxoacyl-[acyl-carrier protein] reductase: A3862_05155, A3862_16600, fabG (A3862_17530), A3862_21445, A3862_22270, A3862_29035.
(3) (3R)-3-Hydroxybutanoyl-[acyl-carrier protein] => But-2-enoyl-[acyl-carrier protein]. (3R)-3-Hydroxybutanoyl-[acyl-carrier protein] <=> But-2-enoyl-[acyl-carrier protein] + H2O (R04428, EC 4.2.1.59). Catalysed by 3-hydroxyacyl-[acyl-carrier protein] dehydratase / trans-2-decenoyl-[acyl-carrier protein] isomerase: A3862_18325; 3-hydroxyacyl-[acyl-carrier-protein] dehydratase: A3862_06020, A3862_14270.
(4) But-2-enoyl-[acyl-carrier protein] => Butyryl-[acp]. Butyryl-[acp] + NAD+ <=> But-2-enoyl-[acyl-carrier protein] + NADH + H+ (R04429, EC 1.3.1.9). Catalysed by enoyl-[acyl-carrier protein] reductase I: A3862_03055, A3862_18335. Alternatively: Butyryl-[acp] + NADP+ <=> But-2-enoyl-[acyl-carrier protein] + NADPH + H+ (R04430, EC 1.3.1.10). Catalysed by enoyl-[acyl-carrier protein] reductase I: A3862_03055, A3862_18335.
(5) Butyryl-[acp] + Malonyl-[acyl-carrier protein] => 3-Oxohexanoyl-[acp]. Butyryl-[acp] + Malonyl-[acyl-carrier protein] <=> 3-Oxohexanoyl-[acp] + CO2 + Acyl-carrier protein (R04952, EC 2.3.1.179, 2.3.1.41). Catalysed by 3-oxoacyl-[acyl-carrier-protein] synthase I: A3862_18330; 3-oxoacyl-[acyl-carrier-protein] synthase II: A3862_06015, A3862_16595, A3862_21435.
(6) 3-Oxohexanoyl-[acp] => (3R)-3-Hydroxyhexanoyl-[acyl-carrier protein]. (3R)-3-Hydroxyhexanoyl-[acyl-carrier protein] + NADP+ <=> 3-Oxohexanoyl-[acp] + NADPH + H+ (R04953, EC 1.1.1.100). Catalysed by 3-oxoacyl-[acyl-carrier protein] reductase: A3862_05155, A3862_16600, fabG, A3862_21445, A3862_22270, A3862_29035.
(7) (3R)-3-Hydroxyhexanoyl-[acyl-carrier protein] => trans-Hex-2-enoyl-[acp]. (3R)-3-Hydroxyhexanoyl-[acyl-carrier protein] <=> trans-Hex-2-enoyl-[acp] + H2O (R04954, EC 4.2.1.59). Catalysed by 3-hydroxyacyl-[acyl-carrier protein] dehydratase / trans-2-decenoyl-[acyl-carrier protein] isomerase: A3862_18325; 3-hydroxyacyl-[acyl-carrier-protein] dehydratase: A3862_06020, A3862_14270.
(8) trans-Hex-2-enoyl-[acp] => Hexanoyl-[acp]. Hexanoyl-[acp] + NAD+ <=> trans-Hex-2-enoyl-[acp] + NADH + H+ (R04955, EC 1.3.1.9). Catalysed by enoyl-[acyl-carrier protein] reductase I: A3862_03055, A3862_18335. Alternatively: Hexanoyl-[acp] + NADP+ <=> trans-Hex-2-enoyl-[acp] + NADPH + H+ (R04956, EC 1.3.1.10). Catalysed by enoyl-[acyl-carrier protein] reductase I: A3862_03055, A3862_18335.
(9) Hexanoyl-[acp] + Malonyl-[acyl-carrier protein] => 3-Oxooctanoyl-[acp]. Hexanoyl-[acp] + Malonyl-[acyl-carrier protein] <=> 3-Oxooctanoyl-[acp] + CO2 + Acyl-carrier protein (R04957, EC 2.3.1.179, 2.3.1.41). Catalysed by 3-oxoacyl-[acyl-carrier-protein] synthase I: A3862_18330; 3-oxoacyl-[acyl-carrier-protein] synthase II: A3862_06015, A3862_16595, A3862_21435.
(10) 3-Oxooctanoyl-[acp] => (3R)-3-Hydroxyoctanoyl-[acyl-carrier protein]. (3R)-3-Hydroxyoctanoyl-[acyl-carrier protein] + NADP+ <=> 3-Oxooctanoyl-[acp] + NADPH + H+ (R04536, EC 1.1.1.100). Catalysed by 3-oxoacyl-[acyl-carrier protein] reductase: A3862_05155, A3862_16600, fabG, A3862_21445, A3862_22270, A3862_29035.
(11) (3R)-3-Hydroxyoctanoyl-[acyl-carrier protein] => trans-Oct-2-enoyl-[acp]. (3R)-3-Hydroxyoctanoyl-[acyl-carrier protein] <=> trans-Oct-2-enoyl-[acp] + H2O (R04537, EC 4.2.1.59). Catalysed by 3-hydroxyacyl-[acyl-carrier protein] dehydratase / trans-2-decenoyl-[acyl-carrier protein] isomerase: A3862_18325; 3-hydroxyacyl-[acyl-carrier-protein] dehydratase: A3862_06020, A3862_14270.
(12) trans-Oct-2-enoyl-[acp] => Octanoyl-[acp]. Octanoyl-[acp] + NAD+ <=> trans-Oct-2-enoyl-[acp] + NADH + H+ (R04958, EC 1.3.1.9). Catalysed by enoyl-[acyl-carrier protein] reductase I: A3862_03055, A3862_18335. Alternatively: Octanoyl-[acp] + NADP+ <=> trans-Oct-2-enoyl-[acp] + NADPH + H+ (R04959, EC 1.3.1.10). Catalysed by enoyl-[acyl-carrier protein] reductase I: A3862_03055, A3862_18335.
(13) Octanoyl-[acp] + Malonyl-[acyl-carrier protein] => 3-Oxodecanoyl-[acp]. Octanoyl-[acp] + Malonyl-[acyl-carrier protein] <=> 3-Oxodecanoyl-[acp] + CO2 + Acyl-carrier protein (R04960, EC 2.3.1.179, 2.3.1.41). Catalysed by 3-oxoacyl-[acyl-carrier-protein] synthase I: A3862_18330; 3-oxoacyl-[acyl-carrier-protein] synthase II: A3862_06015, A3862_16595, A3862_21435.
(14) 3-Oxodecanoyl-[acp] => (3R)-3-Hydroxydecanoyl-[acyl-carrier protein]. (3R)-3-Hydroxydecanoyl-[acyl-carrier protein] + NADP+ <=> 3-Oxodecanoyl-[acp] + NADPH (R04534, EC 1.1.1.100). Catalysed by 3-oxoacyl-[acyl-carrier protein] reductase: A3862_05155, A3862_16600, fabG, A3862_21445, A3862_22270, A3862_29035.
(15) (3R)-3-Hydroxydecanoyl-[acyl-carrier protein] => trans-Dec-2-enoyl-[acp]. (3R)-3-Hydroxydecanoyl-[acyl-carrier protein] <=> trans-Dec-2-enoyl-[acp] + H2O (R04535, EC 4.2.1.59). Catalysed by 3-hydroxyacyl-[acyl-carrier protein] dehydratase / trans-2-decenoyl-[acyl-carrier protein] isomerase: A3862_18325; 3-hydroxyacyl-[acyl-carrier-protein] dehydratase: A3862_06020, A3862_14270.
(16) trans-Dec-2-enoyl-[acp] => Decanoyl-[acp]. Decanoyl-[acp] + NAD+ <=> trans-Dec-2-enoyl-[acp] + NADH + H+ (R04961, EC 1.3.1.9). Catalysed by enoyl-[acyl-carrier protein] reductase I: A3862_03055, A3862_18335. Alternatively: Decanoyl-[acp] + NADP+ <=> trans-Dec-2-enoyl-[acp] + NADPH + H+ (R04962, EC 1.3.1.10). Catalysed by enoyl-[acyl-carrier protein] reductase I: A3862_03055, A3862_18335.
(17) Decanoyl-[acp] + Malonyl-[acyl-carrier protein] => 3-Oxododecanoyl-[acp]. Decanoyl-[acp] + Malonyl-[acyl-carrier protein] <=> 3-Oxododecanoyl-[acp] + CO2 + Acyl-carrier protein (R04963, EC 2.3.1.179, 2.3.1.41). Catalysed by 3-oxoacyl-[acyl-carrier-protein] synthase I: A3862_18330; 3-oxoacyl-[acyl-carrier-protein] synthase II: A3862_06015, A3862_16595, A3862_21435.
(18) 3-Oxododecanoyl-[acp] => (3R)-3-Hydroxydodecanoyl-[acyl-carrier protein]. (3R)-3-Hydroxydodecanoyl-[acyl-carrier protein] + NADP+ <=> 3-Oxododecanoyl-[acp] + NADPH + H+ (R04964, EC 1.1.1.100). Catalysed by 3-oxoacyl-[acyl-carrier protein] reductase: A3862_05155, A3862_16600, fabG, A3862_21445, A3862_22270, A3862_29035.
(19) (3R)-3-Hydroxydodecanoyl-[acyl-carrier protein] => trans-Dodec-2-enoyl-[acp]. (3R)-3-Hydroxydodecanoyl-[acyl-carrier protein] <=> trans-Dodec-2-enoyl-[acp] + H2O (R04965, EC 4.2.1.59). Catalysed by 3-hydroxyacyl-[acyl-carrier protein] dehydratase / trans-2-decenoyl-[acyl-carrier protein] isomerase: A3862_18325; 3-hydroxyacyl-[acyl-carrier-protein] dehydratase: A3862_06020, A3862_14270.
(20) trans-Dodec-2-enoyl-[acp] => Dodecanoyl-[acyl-carrier protein]. Dodecanoyl-[acyl-carrier protein] + NAD+ <=> trans-Dodec-2-enoyl-[acp] + NADH + H+ (R04724, EC 1.3.1.9). Catalysed by enoyl-[acyl-carrier protein] reductase I: A3862_03055, A3862_18335. Alternatively: Dodecanoyl-[acyl-carrier protein] + NADP+ <=> trans-Dodec-2-enoyl-[acp] + NADPH + H+ (R04725, EC 1.3.1.10). Catalysed by enoyl-[acyl-carrier protein] reductase I: A3862_03055, A3862_18335.
(21) Dodecanoyl-[acyl-carrier protein] + Malonyl-[acyl-carrier protein] => 3-Oxotetradecanoyl-[acp]. Dodecanoyl-[acyl-carrier protein] + Malonyl-[acyl-carrier protein] <=> 3-Oxotetradecanoyl-[acp] + CO2 + Acyl-carrier protein (R04726, EC 2.3.1.179, 2.3.1.41). Catalysed by 3-oxoacyl-[acyl-carrier-protein] synthase I: A3862_18330; 3-oxoacyl-[acyl-carrier-protein] synthase II: A3862_06015, A3862_16595, A3862_21435.
(22) 3-Oxotetradecanoyl-[acp] => (3R)-3-Hydroxytetradecanoyl-[acyl-carrier protein]. (3R)-3-Hydroxytetradecanoyl-[acyl-carrier protein] + NADP+ <=> 3-Oxotetradecanoyl-[acp] + NADPH + H+ (R04566, EC 1.1.1.100). Catalysed by 3-oxoacyl-[acyl-carrier protein] reductase: A3862_05155, A3862_16600, fabG, A3862_21445, A3862_22270, A3862_29035.
(23) (3R)-3-Hydroxytetradecanoyl-[acyl-carrier protein] => trans-Tetradec-2-enoyl-[acp]. (3R)-3-Hydroxytetradecanoyl-[acyl-carrier protein] <=> trans-Tetradec-2-enoyl-[acp] + H2O (R04568, EC 4.2.1.59). Catalysed by 3-hydroxyacyl-[acyl-carrier protein] dehydratase / trans-2-decenoyl-[acyl-carrier protein] isomerase: A3862_18325; 3-hydroxyacyl-[acyl-carrier-protein] dehydratase: A3862_06020, A3862_14270.
(24) trans-Tetradec-2-enoyl-[acp] => Tetradecanoyl-[acp]. Tetradecanoyl-[acp] + NAD+ <=> trans-Tetradec-2-enoyl-[acp] + NADH + H+ (R04966, EC 1.3.1.9). Catalysed by enoyl-[acyl-carrier protein] reductase I: A3862_03055, A3862_18335. Alternatively: Tetradecanoyl-[acp] + NADP+ <=> trans-Tetradec-2-enoyl-[acp] + NADPH + H+ (R04967, EC 1.3.1.10). Catalysed by enoyl-[acyl-carrier protein] reductase I: A3862_03055, A3862_18335.
(25) Tetradecanoyl-[acp] + Malonyl-[acyl-carrier protein] => 3-Oxohexadecanoyl-[acp]. Tetradecanoyl-[acp] + Malonyl-[acyl-carrier protein] <=> 3-Oxohexadecanoyl-[acp] + CO2 + Acyl-carrier protein (R04968, EC 2.3.1.179, 2.3.1.41). Catalysed by 3-oxoacyl-[acyl-carrier-protein] synthase I: A3862_18330; 3-oxoacyl-[acyl-carrier-protein] synthase II: A3862_06015, A3862_16595, A3862_21435.
(26) 3-Oxohexadecanoyl-[acp] => (3R)-3-Hydroxypalmitoyl-[acyl-carrier protein]. (3R)-3-Hydroxypalmitoyl-[acyl-carrier protein] + NADP+ <=> 3-Oxohexadecanoyl-[acp] + NADPH + H+ (R04543, EC 1.1.1.100). Catalysed by 3-oxoacyl-[acyl-carrier protein] reductase: A3862_05155, A3862_16600, fabG, A3862_21445, A3862_22270, A3862_29035.
(27) (3R)-3-Hydroxypalmitoyl-[acyl-carrier protein] => trans-Hexadec-2-enoyl-[acp]. (3R)-3-Hydroxypalmitoyl-[acyl-carrier protein] <=> trans-Hexadec-2-enoyl-[acp] + H2O (R04544, EC 4.2.1.59). Catalysed by 3-hydroxyacyl-[acyl-carrier protein] dehydratase / trans-2-decenoyl-[acyl-carrier protein] isomerase: A3862_18325; 3-hydroxyacyl-[acyl-carrier-protein] dehydratase: A3862_06020, A3862_14270.
(28) trans-Hexadec-2-enoyl-[acp] => Hexadecanoyl-[acp]. Hexadecanoyl-[acp] + NAD+ <=> trans-Hexadec-2-enoyl-[acp] + NADH + H+ (R04969, EC 1.3.1.9). Catalysed by enoyl-[acyl-carrier protein] reductase I: A3862_03055, A3862_18335. Alternatively: Hexadecanoyl-[acp] + NADP+ <=> trans-Hexadec-2-enoyl-[acp] + NADPH + H+ (R04970, EC 1.3.1.10). Catalysed by enoyl-[acyl-carrier protein] reductase I: A3862_03055, A3862_18335.

## beta-Oxidation (module M00087, complete in this genome)
(1) Palmitoyl-CoA => trans-Hexadec-2-enoyl-CoA. Palmitoyl-CoA + FAD <=> trans-Hexadec-2-enoyl-CoA + FADH2 (R01279, EC 1.3.8.7). Catalysed by acyl-CoA dehydrogenase: A3862_09140, A3862_17535.
(2) trans-Hexadec-2-enoyl-CoA <=> (S)-3-Hydroxyhexadecanoyl-CoA. (S)-3-Hydroxyhexadecanoyl-CoA <=> trans-Hexadec-2-enoyl-CoA + H2O (R04738, EC 4.2.1.17). Catalysed by enoyl-CoA hydratase: A3862_12530; 3-hydroxyacyl-CoA dehydrogenase / enoyl-CoA hydratase / 3-hydroxybutyryl-CoA epimerase: A3862_02210.
(3) (S)-3-Hydroxyhexadecanoyl-CoA <=> 3-Oxopalmitoyl-CoA. (S)-3-Hydroxyhexadecanoyl-CoA + NAD+ <=> 3-Oxopalmitoyl-CoA + NADH + H+ (R04737, EC 1.1.1.35). Catalysed by 3-hydroxyacyl-CoA dehydrogenase / enoyl-CoA hydratase / 3-hydroxybutyryl-CoA epimerase: A3862_02210; 3-hydroxyacyl-CoA dehydrogenase: A3862_15060, A3862_25285.
(4) 3-Oxopalmitoyl-CoA <=> Tetradecanoyl-CoA + Acetyl-CoA. Reaction R03991.
(5) Tetradecanoyl-CoA => trans-Tetradec-2-enoyl-CoA. Tetradecanoyl-CoA + FAD <=> trans-Tetradec-2-enoyl-CoA + FADH2 (R03990, EC 1.3.8.7). Catalysed by acyl-CoA dehydrogenase: A3862_09140, A3862_17535.
(6) trans-Tetradec-2-enoyl-CoA <=> (S)-3-Hydroxytetradecanoyl-CoA. (S)-3-Hydroxytetradecanoyl-CoA <=> trans-Tetradec-2-enoyl-CoA + H2O (R04740, EC 4.2.1.17). Catalysed by enoyl-CoA hydratase: A3862_12530; 3-hydroxyacyl-CoA dehydrogenase / enoyl-CoA hydratase / 3-hydroxybutyryl-CoA epimerase: A3862_02210.
(7) (S)-3-Hydroxytetradecanoyl-CoA <=> 3-Oxotetradecanoyl-CoA. (S)-3-Hydroxytetradecanoyl-CoA + NAD+ <=> 3-Oxotetradecanoyl-CoA + NADH (R04739, EC 1.1.1.35). Catalysed by 3-hydroxyacyl-CoA dehydrogenase / enoyl-CoA hydratase / 3-hydroxybutyryl-CoA epimerase: A3862_02210; 3-hydroxyacyl-CoA dehydrogenase: A3862_15060, A3862_25285.
(8) 3-Oxotetradecanoyl-CoA <=> Lauroyl-CoA + Acetyl-CoA. Reaction R03858.
(9) Lauroyl-CoA => 2-trans-Dodecenoyl-CoA. Lauroyl-CoA + FAD <=> 2-trans-Dodecenoyl-CoA + FADH2 (R03857, EC 1.3.8.7). Catalysed by acyl-CoA dehydrogenase: A3862_09140, A3862_17535.
(10) 2-trans-Dodecenoyl-CoA <=> (S)-3-Hydroxydodecanoyl-CoA. (S)-3-Hydroxydodecanoyl-CoA <=> 2-trans-Dodecenoyl-CoA + H2O (R04170, EC 4.2.1.17). Catalysed by enoyl-CoA hydratase: A3862_12530; 3-hydroxyacyl-CoA dehydrogenase / enoyl-CoA hydratase / 3-hydroxybutyryl-CoA epimerase: A3862_02210.
(11) (S)-3-Hydroxydodecanoyl-CoA <=> 3-Oxododecanoyl-CoA. (S)-3-Hydroxydodecanoyl-CoA + NAD+ <=> 3-Oxododecanoyl-CoA + NADH + H+ (R04741, EC 1.1.1.35). Catalysed by 3-hydroxyacyl-CoA dehydrogenase / enoyl-CoA hydratase / 3-hydroxybutyryl-CoA epimerase: A3862_02210; 3-hydroxyacyl-CoA dehydrogenase: A3862_15060, A3862_25285.
(12) 3-Oxododecanoyl-CoA <=> Decanoyl-CoA + Acetyl-CoA. Reaction R04742.
(13) Decanoyl-CoA => trans-Dec-2-enoyl-CoA. Decanoyl-CoA + FAD <=> trans-Dec-2-enoyl-CoA + FADH2 (R04754, EC 1.3.8.7). Catalysed by acyl-CoA dehydrogenase: A3862_09140, A3862_17535.
(14) trans-Dec-2-enoyl-CoA <=> (S)-Hydroxydecanoyl-CoA. (S)-Hydroxydecanoyl-CoA <=> trans-Dec-2-enoyl-CoA + H2O (R04744, EC 4.2.1.17). Catalysed by enoyl-CoA hydratase: A3862_12530; 3-hydroxyacyl-CoA dehydrogenase / enoyl-CoA hydratase / 3-hydroxybutyryl-CoA epimerase: A3862_02210.
(15) (S)-Hydroxydecanoyl-CoA <=> 3-Oxodecanoyl-CoA. (S)-Hydroxydecanoyl-CoA + NAD+ <=> 3-Oxodecanoyl-CoA + NADH + H+ (R04743, EC 1.1.1.35). Catalysed by 3-hydroxyacyl-CoA dehydrogenase: A3862_15060, A3862_25285.
(16) 3-Oxodecanoyl-CoA <=> Octanoyl-CoA + Acetyl-CoA. Reaction R03778.
(17) Octanoyl-CoA => trans-Oct-2-enoyl-CoA. Octanoyl-CoA + FAD <=> trans-Oct-2-enoyl-CoA + FADH2 (R03777, EC 1.3.8.7). Catalysed by acyl-CoA dehydrogenase: A3862_09140, A3862_17535.
(18) trans-Oct-2-enoyl-CoA <=> (S)-3-Hydroxyoctanoyl-CoA. (S)-3-Hydroxyoctanoyl-CoA <=> trans-Oct-2-enoyl-CoA + H2O (R04746, EC 4.2.1.17). Catalysed by enoyl-CoA hydratase: A3862_12530; 3-hydroxyacyl-CoA dehydrogenase / enoyl-CoA hydratase / 3-hydroxybutyryl-CoA epimerase: A3862_02210.
(19) (S)-3-Hydroxyoctanoyl-CoA <=> 3-Oxooctanoyl-CoA. (S)-3-Hydroxyoctanoyl-CoA + NAD+ <=> 3-Oxooctanoyl-CoA + NADH + H+ (R04745, EC 1.1.1.35). Catalysed by 3-hydroxyacyl-CoA dehydrogenase / enoyl-CoA hydratase / 3-hydroxybutyryl-CoA epimerase: A3862_02210; 3-hydroxyacyl-CoA dehydrogenase: A3862_15060, A3862_25285.
(20) 3-Oxooctanoyl-CoA <=> Hexanoyl-CoA + Acetyl-CoA. Reaction R04747.
(21) Hexanoyl-CoA => trans-Hex-2-enoyl-CoA. Hexanoyl-CoA + FAD <=> trans-Hex-2-enoyl-CoA + FADH2 (R04751, EC 1.3.8.7). Catalysed by acyl-CoA dehydrogenase: A3862_09140, A3862_17535.
(22) trans-Hex-2-enoyl-CoA <=> (S)-Hydroxyhexanoyl-CoA. (S)-Hydroxyhexanoyl-CoA <=> trans-Hex-2-enoyl-CoA + H2O (R04749, EC 4.2.1.17). Catalysed by enoyl-CoA hydratase: A3862_12530; 3-hydroxyacyl-CoA dehydrogenase / enoyl-CoA hydratase / 3-hydroxybutyryl-CoA epimerase: A3862_02210.
(23) (S)-Hydroxyhexanoyl-CoA <=> 3-Oxohexanoyl-CoA. (S)-Hydroxyhexanoyl-CoA + NAD+ <=> 3-Oxohexanoyl-CoA + NADH + H+ (R04748, EC 1.1.1.35). Catalysed by 3-hydroxyacyl-CoA dehydrogenase / enoyl-CoA hydratase / 3-hydroxybutyryl-CoA epimerase: A3862_02210; 3-hydroxyacyl-CoA dehydrogenase: A3862_15060, A3862_25285.
(24) 3-Oxohexanoyl-CoA <=> Butanoyl-CoA + Acetyl-CoA. Acetyl-CoA + Butanoyl-CoA <=> CoA + 3-Oxohexanoyl-CoA (R01177, EC 2.3.1.9). Catalysed by acetyl-CoA C-acetyltransferase: A3862_02225, A3862_05550, A3862_09135, A3862_25280, A3862_27095.
(25) Butanoyl-CoA <=> Crotonoyl-CoA. Butanoyl-CoA + FAD <=> FADH2 + Crotonoyl-CoA (R01175, EC 1.3.8.7). Catalysed by acyl-CoA dehydrogenase: A3862_09140, A3862_17535.
(26) Crotonoyl-CoA <=> (S)-3-Hydroxybutanoyl-CoA. (S)-3-Hydroxybutanoyl-CoA <=> Crotonoyl-CoA + H2O (R03026, EC 4.2.1.17). Catalysed by enoyl-CoA hydratase: A3862_12530; 3-hydroxyacyl-CoA dehydrogenase / enoyl-CoA hydratase / 3-hydroxybutyryl-CoA epimerase: A3862_02210.
(27) (S)-3-Hydroxybutanoyl-CoA <=> Acetoacetyl-CoA. (S)-3-Hydroxybutanoyl-CoA + NAD+ <=> Acetoacetyl-CoA + NADH + H+ (R01975, EC 1.1.1.35). Catalysed by 3-hydroxyacyl-CoA dehydrogenase / enoyl-CoA hydratase / 3-hydroxybutyryl-CoA epimerase: A3862_02210; 3-hydroxyacyl-CoA dehydrogenase: A3862_15060, A3862_25285.
(28) Acetoacetyl-CoA <=> Acetyl-CoA. 2 Acetyl-CoA <=> CoA + Acetoacetyl-CoA (R00238, EC 2.3.1.9). Catalysed by acetyl-CoA C-acetyltransferase: A3862_02225, A3862_05550, A3862_09135, A3862_25280, A3862_27095.

## Fatty acid biosynthesis, initiation (module M00082, partly present)
(1) Acetyl-CoA => Malonyl-CoA. ATP + Acetyl-CoA + HCO3- <=> ADP + Orthophosphate + Malonyl-CoA (R00742, EC 6.4.1.2). Catalysed by acetyl-CoA carboxylase carboxyl transferase subunit beta: A3862_14540; acetyl-CoA carboxylase biotin carboxyl carrier protein: A3862_18235.
(2) Malonyl-CoA => Malonyl-[acyl-carrier protein]. Malonyl-CoA + Acyl-carrier protein <=> CoA + Malonyl-[acyl-carrier protein] (R01626, EC 2.3.1.39). Catalysed by [acyl-carrier-protein] S-malonyltransferase: A3862_01395, A3862_21450.
(3) From the substrate of step 1: Acetyl-CoA => Acetyl-[acyl-carrier protein]. Reaction R01624.
(4) Acetyl-[acyl-carrier protein] + Malonyl-[acyl-carrier protein] => Acetoacetyl-[acp]. Reaction R04355 (A3862_18330, A3862_06015, A3862_16595, A3862_21435), as in step 1 of module M00083.
- Alternative to steps 3-4: Acetyl-CoA + Malonyl-[acyl-carrier protein] => Acetoacetyl-[acp]. Acetyl-CoA + Malonyl-[acyl-carrier protein] <=> Acetoacetyl-[acp] + CoA + CO2 (R10707, EC 2.3.1.180). Catalysed by 3-oxoacyl-[acyl-carrier-protein] synthase III: A3862_11595, A3862_24635.

## Further reactions
- Hexadecanoic acid => Palmitoyl-CoA. ATP + Hexadecanoic acid + CoA <=> AMP + Palmitoyl-CoA + Diphosphate (R01280, EC 6.2.1.3). Catalysed by long-chain-fatty-acid---CoA ligase: A3862_01040, A3862_28150.
- Hexadecanoyl-[acp] => 3-Oxostearoyl-[acp]. Hexadecanoyl-[acp] + Malonyl-[acyl-carrier protein] <=> 3-Oxostearoyl-[acp] + Acyl-carrier protein + CO2 (R07762, EC 2.3.1.179, 2.3.1.41). Catalysed by 3-oxoacyl-[acyl-carrier-protein] synthase I: A3862_18330; 3-oxoacyl-[acyl-carrier-protein] synthase II: A3862_06015, A3862_16595, A3862_21435.
- 3-Oxostearoyl-[acp] => (3R)-3-Hydroxyoctadecanoyl-[acyl-carrier protein]. 3-Oxostearoyl-[acp] + NADPH + H+ <=> (3R)-3-Hydroxyoctadecanoyl-[acyl-carrier protein] + NADP+ (R07763, EC 1.1.1.100). Catalysed by 3-oxoacyl-[acyl-carrier protein] reductase: A3862_05155, A3862_16600, fabG, A3862_21445, A3862_22270, A3862_29035.
- (3R)-3-Hydroxyoctadecanoyl-[acyl-carrier protein] => (2E)-Octadecenoyl-[acp]. (3R)-3-Hydroxyoctadecanoyl-[acyl-carrier protein] <=> (2E)-Octadecenoyl-[acp] + H2O (R07764, EC 2.3.1.-, 4.2.1.-). Catalysed by 3-hydroxyacyl-[acyl-carrier-protein] dehydratase: A3862_06020, A3862_14270.
- (2E)-Octadecenoyl-[acp] => Octadecanoyl-[acyl-carrier protein]. (2E)-Octadecenoyl-[acp] + NADH + H+ <=> Octadecanoyl-[acyl-carrier protein] + NAD+ (R07765, EC 1.3.1.9). Catalysed by enoyl-[acyl-carrier protein] reductase I: A3862_03055, A3862_18335.

## Modules complete in this genome
- beta-Oxidation, acyl-CoA synthesis (M00086)
- Fatty acid biosynthesis, elongation (M00083)
- beta-Oxidation (M00087)
